1-Acyl-sn-glycero-3-phosphoglycerol (N-C16:0) metabolism (SMP0697475)

Organism: Leminorella grimontii
Category: Metabolite Pathway / Metabolic
Propagated by homology from SMP0653502

Description:
The metabolism of 1-Acyl-sn-glycero-3-phosphoethanolamine compounds represents a tightly coordinated sequence of biosynthetic and degradative processes that connect lipid metabolism with central carbon pathways such as glycolysis. The pathway typically begins with the formation of glycerol 3-phosphate, generated through the NADPH-dependent reduction of dihydroxyacetone phosphate (DHAP) by glycerol-3-phosphate dehydrogenase, linking the lipid pathway to glycolytic intermediates. This glycerol 3-phosphate then serves as a foundational scaffold for phospholipid biosynthesis. In the first acylation step, glycerol-3-phosphate acyltransferase transfers an acyl group from a corresponding acyl-CoA (such as lauroyl-, myristoyl-, or palmitoyl-CoA) to the sn-1 position, producing a lysophosphatidic acid (LysoPA) species. A second acyl chain, typically unsaturated, is added at the sn-2 position by 1-acylglycerol-3-phosphate O-acyltransferase, forming a fully acylated phosphatidic acid (PA). This PA is then activated by CDP-diglyceride synthetase using cytidine triphosphate (CTP) to yield CDP-diacylglycerol (CDP-DG), a key intermediate in the biosynthesis of phospholipids. Through the action of phosphatidylserine synthase, L-serine is incorporated to form phosphatidylserine (PS), which is subsequently decarboxylated by phosphatidylserine decarboxylase to produce phosphatidylethanolamine (PE). This PE can then undergo N-acylation of its ethanolamine headgroup, catalyzed by phospholipase A1, which transfers an additional acyl group (often saturated) from an acyl-CoA to form 1-Acyl-sn-glycero-3-phosphoethanolamine (N-acyl-PE). At this point, the N-acyl-PE molecule may function as a membrane-associated signaling or structural lipid. However, it can also be routed back into central metabolism. Glycerophosphoryl diester phosphodiesterase hydrolyzes the compound to yield 1-acyl-sn-glycerol 3-phosphate, ethanolamine, and a proton. The liberated ethanolamine is further catabolized by ethanolamine ammonia-lyase, which converts it into acetaldehyde and ammonia. Acetaldehyde is then oxidized by acetaldehyde dehydrogenase in the presence of NAD⁺ and Coenzyme A to form acetyl-CoA, a core metabolic intermediate that feeds directly into the TCA cycle or glycolysis via the acetyl-CoA.